One subsystem of 33035.0 (lanl/friendlyNets), a genome-scale metabolic model of Blautia producta: 6 reactions and 9 genes.
The model file names no subsystems; reactions are grouped by the subsystem or pathway that their identifiers have in BiGG, VMH, KEGG or MetaCyc, so a group may be only a fragment of its pathway.

- Glycerophosphocholine + H2O → Choline + H+ + Glycerol-3-phosphate in the cytosol. sn-Glycero-3-phosphocholine glycerophosphohydrolase (EC 3.1.4.2, 3.1.4.46), encoded by WP_130182403.1 or WP_130182353.1 or WP_130181897.1 or WP_205730508.1.
- NADP + Glycerol-3-phosphate ⇌ NADPH + H+ + Glycerone-phosphate in the cytosol. sn-Glycerol-3-phosphate:NADP+ 2-oxidoreductase (EC 1.1.1.94), encoded by WP_130182056.1.
- NAD + Glycerol-3-phosphate ⇌ NADH + H+ + Glycerone-phosphate in the cytosol. sn-Glycerol-3-phosphate:NAD+ 2-oxidoreductase (EC 1.1.1.8, 1.1.1.94), encoded by WP_130182056.1.
- CTP + Glycerol-3-phosphate → PPi + CDPglycerol in the cytosol. CTP:sn-glycerol-3-phosphate cytidylyltransferase (EC 2.7.7.39), encoded by WP_130182479.1.
- H2O + Glycerophosphoethanolamine → H+ + Glycerol-3-phosphate + Aminoethanol in the cytosol. sn-Glycero-3-phosphoethanolamine glycerophosphohydrolase (EC 3.1.4.2, 3.1.4.46), encoded by WP_130182403.1 or WP_130182353.1 or WP_130181897.1 or WP_205730508.1.
- Aminoethanol → Acetaldehyde + NH3 in the cytosol. ethanolamine ammonia-lyase (acetaldehyde-forming) (EC 4.3.1.7), encoded by WP_130181944.1 or WP_018598048.1 or WP_130181945.1.

Genes: WP_130181944.1, WP_018598048.1, WP_130181945.1, WP_130182056.1, WP_130182403.1, WP_130182353.1, WP_130181897.1, WP_205730508.1, WP_130182479.1

Subsystem: Glycerophospholipid metabolism